One subsystem of AGORA2 Streptococcus pneumoniae 2082170, a genome-scale metabolic model of Streptococcus pneumoniae 2082170, version 2.01: 8 reactions and 7 genes.

1. D-Fructose 1-Phosphate D-Glyceraldehyde-3-Phosphate-Lyase, EC 4.1.2.13
   D-Fructose 1-phosphate <-> Dihydroxyacetone phosphate + D-Glyceraldehyde  (cytosol)
   Genes: AMCSP18_RS07275

2. L-fuculose 1-phosphate aldolase, EC 4.1.2.17
   L-Fuculose 1-phosphate <-> Dihydroxyacetone phosphate + (S)-lactaldehyde  (cytosol)
   Genes: AMCSP18_RS14385

3. L-fucose isomerase, EC 5.3.1.25
   L-fucose <-> L-fuculose  (cytosol)
   Genes: AMCSP18_RS14345

4. L-fuculokinase, EC 2.7.1.51
   ATP + L-fuculose -> ADP + L-Fuculose 1-phosphate + H+  (cytosol)
   Genes: AMCSP18_RS14390

5. Hexokinase (D-Fructose:ATP), EC 2.7.1.1, 2.7.1.4
   ATP + D-Fructose -> ADP + D-Fructose 6-phosphate + H+  (cytosol)

6. mannitol-1-phosphate 5-dehydrogenase, EC 1.1.1.17
   D-Mannitol 1-phosphate + NAD+ <-> D-Fructose 6-phosphate + H+ + NADH  (cytosol)
   Genes: AMCSP18_RS06305

7. Mannose-6-Phosphate Isomerase, EC 5.3.1.8
   D-Mannose 6-phosphate <-> D-Fructose 6-phosphate  (cytosol)
   Genes: AMCSP18_RS07865

8. Alpha-galactosidase (EC 3.2.1.22)
   H2O + mannotriose (beta-1,4) <-> D-Galactose + Melibiose  (cytosol)
   Genes: AMCSP18_RS13485

Subsystem: Fructose and mannose metabolism